Glycine, serine and threonine metabolism in an organism or community that the file does not name
Subsystem of SRR9220252.asm1 (Gibbons-Lab/2021_microbiome_course_data), a genome-scale metabolic model of an organism or community that the file does not name. It holds 7 reactions and 8 genes.
The model file names no subsystems; reactions are grouped by the subsystem or pathway that their identifiers have in BiGG, VMH, KEGG or MetaCyc, so a group may be only a fragment of its pathway.

1. CHOLD3
   Choline + NADP+ -> Betaine aldehyde + H+ + NADPH  (cytosol)
   Genes: k141_14_72 or k141_31_16

2. DABAAT, EC 2.6.1.76
   L-2,4-Diaminobutanoate + 2-Oxoglutarate + H+ -> L-Aspartate 4-semialdehyde + L-Glutamate  (cytosol)
   Genes: k141_11_27

3. Glycine-cleavage complex (GCCa), EC 1.4.4.2
   Glycine + H+ + Lipoylprotein S2X -> S Aminomethyldihydrolipoylprotein CH6NS2X + CO2  (cytosol)
   Genes: k141_73_53 or (k141_14_26 and k141_73_53)

4. 2-Oxobutanoate dehydrogenase, cytosolic (OBDHc)
   2-Oxobutanoate + CoA + NAD+ -> CO2 + NADH + Propanoyl-CoA  (cytosol)
   Genes: k141_14_26 or k141_74_81

5. SERDA
   L-Serine -> 2-aminoprop-2-enoate + H2O + H+  (cytosol)
   Genes: k141_74_22

6. APDH
   2-aminoprop-2-enoate + H2O + H+ -> Ammonium + Pyruvate  (cytosol)

7. L-serine ammonia-lyase (SER_AL), EC 4.3.1.15, 4.3.1.17, 4.3.1.19
   L-Serine -> H+ + Ammonia + Pyruvate  (cytosol)
   Genes: k141_32_60